One subsystem of Path2Models BMID000000141878, a genome-scale metabolic model of Vibrio cholerae serotype O1 (strain ATCC 39541 / Ogawa 395 / O395): 3 reactions and 3 genes.
The model assigns no subsystems; reactions are grouped by the KEGG pathway of their KEGG reaction, so a group may be only a fragment of its pathway. Arrows are two-way because the pipeline did not curate directions.

1. R08042, EC 1.-.-.-
   H2O + 2-hydroxylamino-4,6-dinitrotoluene + 2 NAD(+) <=> 2 H(+) + 2 NADH(2-) + 2,4,6-trinitrotoluene  (intracellular)
   Genes: VC0395_0244 or VC0395_0581 or VC0395_A0249
   KEGG R08042

2. R08017, EC 1.-.-.-
   2 H(+) + 2 NADH(2-) + 2,4,6-trinitrotoluene <=> 4-hydroxylamino-2,6-dinitrotoluene + H2O + 2 NAD(+)  (intracellular)
   Genes: VC0395_0244 or VC0395_0581 or VC0395_A0249
   KEGG R08017

3. R08014, EC 1.-.-.-, 1.7.1.-
   2 H(+) + 2,4,6-trinitrotoluene + 2 NADPH <=> 4-hydroxylamino-2,6-dinitrotoluene + H2O + 2 NADP(+)  (intracellular)
   Genes: VC0395_0244 or VC0395_0581 or VC0395_A0249
   KEGG R08014

Genes: VC0395_0244, VC0395_0581, VC0395_A0249

Subsystem: Nitrotoluene degradation